Organism: Rattus norvegicus
Category: Metabolic
Propagated by homology from PW021932

Description:
A triglyceride (TG, triacylglycerol, TAG, or triacylglyceride) is an ester derived from glycerol and three fatty acids. Triglycerides are the main constituents of body fat in humans and other animals, as well as vegetable fat. They are also present in the blood to enable the bidirectional transference of adipose fat and blood glucose from the liver, and are a major component of human skin oils. (Wikipedia) De novo biosynthesis of triglycerides is also known as the phosphatidic acid pathway, and it is mainly associated with the liver and adipose tissue. All membrane-localized enzymes are coloured dark green in the image. First, dihydroxyacetone phosphate (or glycerone phosphate) from glycolysis is used by the cytosolic enzyme glycerol-3-phosphate dehydrogenase [NAD(+)] to synthesize sn-glycerol 3-phosphate. Second, the mitochondrial outer membrane enzyme glycerol-3-phosphate acyltransferase esterifies an acyl-group to the sn-1 position of sn-glycerol 3-phosphate to form 1-acyl-sn-glycerol 3-phosphate (lysophosphatidic acid or LPA). The next three steps are localized to the endoplasmic reticulum membrane. The enzyme 1-acyl-sn-glycerol-3-phosphate acyltransferase converts LPA into phosphatidic acid (1,2-diacyl-sn-glycerol 3-phosphate) by esterifying an acyl-group to the sn-2 position of the glycerol backbone. Next, magnesium-dependent phosphatidate phosphatase catalyzes the conversion of phosphatidic acid into diacylglycerol. Last, the enzyme diacylglycerol O-acyltransferase synthesizes triacylglycerol from diacylglycerol and a fatty acyl-CoA.

Reactions among these elements:
1. Dihydroxyacetone phosphate + NADH => Glycerol 3-phosphate + NAD; enzyme: Glycerol-3-phosphate dehydrogenase [NAD(+)], cytoplasmic
2. Myristoleoyl-CoA + Glycerol 3-phosphate => Coenzyme A + LysoPA(14:1(9Z)/0:0); enzyme: Glycerol-3-phosphate acyltransferase (Gpat2)
3. LysoPA(14:1(9Z)/0:0) + Osbondoyl-CoA => Coenzyme A + PA(14:1(9Z)/22:5(4Z,7Z,10Z,13Z,16Z)); enzyme: 1-Acyl-sn-glycerol-3-phosphate acyltransferase
4. PA(14:1(9Z)/22:5(4Z,7Z,10Z,13Z,16Z)) + Water => DG(14:1(9Z)/22:5(4Z,7Z,10Z,13Z,16Z)/0:0) + Phosphate; enzyme: Phosphatidate phosphatase
5. DG(14:1(9Z)/22:5(4Z,7Z,10Z,13Z,16Z)/0:0) + Eicosapentaenoyl-CoA => TG(14:1(9Z)/22:5(4Z,7Z,10Z,13Z,16Z)/20:5(5Z,8Z,11Z,14Z,17Z)) + Coenzyme A; enzyme: Diacylglycerol O-acyltransferase

Proteins:
Glycerol-3-phosphate dehydrogenase [NAD(+)], cytoplasmic (Gpd1, Q5I0F4)

Metabolites:
Coenzyme A; DG(14:1(9Z)/22:5(4Z,7Z,10Z,13Z,16Z)/0:0); Dihydroxyacetone phosphate; Eicosapentaenoyl-CoA; Glycerol 3-phosphate; Hydrogen Ion; LysoPA(14:1(9Z)/0:0); Myristoleoyl-CoA; NAD; NADH; Osbondoyl-CoA; PA(14:1(9Z)/22:5(4Z,7Z,10Z,13Z,16Z)); Phosphate; TG(14:1(9Z)/22:5(4Z,7Z,10Z,13Z,16Z)/20:5(5Z,8Z,11Z,14Z,17Z)); Water

Pathway: De Novo Triacylglycerol Biosynthesis TG(14:1(9Z)/22:5(4Z,7Z,10Z,13Z,16Z)/20:5(5Z,8Z,11Z,14Z,17Z)) (PW172307)